One subsystem of Path2Models BMID000000141910, a genome-scale metabolic model of Streptococcus mutans serotype c (strain NN2025): 23 reactions and 15 genes.
The model assigns no subsystems; reactions are grouped by the KEGG pathway of their KEGG reaction, so a group may be only a fragment of its pathway. Arrows are two-way because the pipeline did not curate directions.

- H(+) + hydrogen peroxide + Iminoaspartate <=> dioxygen + L-aspartate(1-) in the intracellular. L-aspartate:oxygen oxidoreductase (EC 1.4.3.16), encoded by MetaCyc_GH9C_175_MONOMER. KEGG R00481.
- H(+) + N-formylmaleamate <=> dioxygen + pyridine-2,5-diol in the intracellular. 2,5-dihydroxypyridine:oxygen 5,6-oxidoreductase (EC 1.13.11.9), no gene assigned. KEGG R09125.
- 2 H(+) + 2 NADH(2-) + dioxygen + 4-(6-hydroxypyridin-3-yl)-4-oxobutanoate <=> 4-oxobutanoate + H2O + 2 NAD(+) + pyridine-2,5-diol in the intracellular. 6-hydroxy-3-succinoylpyridine hydrolase (EC 1.14.13.163, 3.7.1.-), no gene assigned. KEGG R09472.
- H(+) + diphosphate(3-) + AMP + NAD(+) <=> NH4(+) + ATP + deamido-NAD(2-) in the intracellular. deamido-NAD+:ammonia ligase (AMP-forming) (EC 6.3.1.5, 6.3.5.1), encoded by SmuNN2025_1503 or MetaCyc_GH9C_1560_MONOMER. KEGG R00189.
- H2O + deamido-NAD(2-) <=> 2 H(+) + AMP + nicotinate beta-D-ribonucleotide in the intracellular. Deamino-NAD+ nucleotidohydrolase (EC 3.6.1.22, 3.6.1.9), encoded by SmuNN2025_1164. KEGG R03004.
- H(+) + nicotinate beta-D-ribonucleotide + ATP <=> diphosphate(3-) + deamido-NAD(2-) in the intracellular. ATP:nicotinamide-nucleotide adenylyltransferase (EC 2.7.7.1, 2.7.7.18), encoded by SmuNN2025_0339 or MetaCyc_GH9C_368_MONOMER. KEGG R03005.
- H2O + ATP + deamido-NAD(2-) + L-glutamine zwitterion <=> H(+) + diphosphate(3-) + AMP + NAD(+) + L-glutamate in the intracellular. Deamido-NAD+:L-glutamine amido-ligase (AMP-forming) (EC 6.3.1.5, 6.3.5.1), encoded by SmuNN2025_1503 or MetaCyc_GH9C_1560_MONOMER. KEGG R00257.
- H2O + NAD(+) <=> 2 H(+) + AMP + beta-nicotinamide D-ribonucleotide in the intracellular. NAD+ phosphohydrolase (EC 3.6.1.22, 3.6.1.9, 6.5.1.2), encoded by SmuNN2025_1164. KEGG R00103.
- H(+) + ATP + beta-nicotinamide D-ribonucleotide <=> diphosphate(3-) + NAD(+) in the intracellular. ATP:nicotinamide-nucleotide adenylyltransferase (EC 2.7.7.1, 2.7.7.18), encoded by SmuNN2025_0339. KEGG R00137.
- H(+) + NADP(+) + ADP <=> ATP + NAD(+) in the intracellular. ATP:NAD+ 2'-phosphotransferase (EC 2.7.1.23), encoded by SmuNN2025_0988. KEGG R00104.
- NADPH + NAD(+) <=> NADH(2-) + NADP(+) in the intracellular. NADPH:NAD+ oxidoreductase (EC 1.6.1.1, 1.6.1.2), encoded by SmuNN2025_0988. KEGG R00112.
- H2O + NAD(+) <=> H(+) + nicotinamide + ADP-D-ribose in the intracellular. NAD nucleosidase, mitochondrial (EC 3.2.2.5, 3.2.2.6, 3.5.1.-), no gene assigned. KEGG R00102.
- H(+) + nicotinamide + alpha-D-ribose 1-phosphate(2-) <=> beta-nicotinamide D-riboside + phosphate in the intracellular. N-Ribosylnicotinamide:orthophosphate ribosyltransferase (EC 2.4.2.1), encoded by SmuNN2025_0824 or SmuNN2025_0826. KEGG R02294.
- H2O + nicotinamide <=> NH4(+) + nicotinate in the intracellular. Nicotinamide amidohydrolase (EC 3.5.1.19), encoded by MetaCyc_GH9C_339_MONOMER or MetaCyc_GH9C_889_MONOMER or MetaCyc_GH9C_1705_MONOMER. KEGG R01268.
- H(+) + nicotinate + alpha-D-ribose 1-phosphate(2-) <=> beta-D-ribosylnicotinate + phosphate in the intracellular. Nicotinate D-ribonucleoside:orthophosphate ribosyltransferase (EC 2.4.2.1), encoded by SmuNN2025_0824 or SmuNN2025_0826. KEGG R02295.
- H(+) + nicotinate + 5-phosphoribosyl diphosphate <=> diphosphate(3-) + nicotinate beta-D-ribonucleotide in the intracellular. Nicotinate D-ribonucleotide:diphosphate phosphoribosyltransferase (EC 2.4.2.11), encoded by SmuNN2025_1504 or MetaCyc_GH9C_1561_MONOMER. KEGG R01724.
- 2 H(+) + 5-phosphoribosyl diphosphate + quinolinate(2-) <=> diphosphate(3-) + CO(2) + nicotinate beta-D-ribonucleotide in the intracellular. Nicotinate-nucleotide:pyrophosphate phosphoribosyltransferase (carboxylating) (EC 2.4.2.19), no gene assigned. KEGG R03348.
- H2O + beta-nicotinamide D-ribonucleotide <=> NH4(+) + nicotinate beta-D-ribonucleotide in the intracellular. Nicotinamide-D-ribonucleotide amidohydrolase (EC 3.5.1.42), encoded by MetaCyc_GH9C_1903_MONOMER. KEGG R02322.
- H2O + maleamate <=> maleate(2-) + NH4(+) in the intracellular. maleamate amidohydrolase (EC 3.5.1.107), no gene assigned. KEGG R03540.
- fumarate(2-) <=> maleate(2-) in the intracellular. Maleate cis-trans-isomerase (EC 5.2.1.1), no gene assigned. KEGG R01087.
- H2O + beta-nicotinamide D-ribonucleotide <=> H(+) + nicotinamide + D-ribose 5-phosphate in the intracellular. Nicotinamide D-ribonucleotide phosphoribohydrolase (EC 3.2.2.14), no gene assigned. KEGG R01270.
- Iminoaspartate + glycerone phosphate <=> 2 H2O + quinolinate(2-) + phosphate in the intracellular. glycerone phosphate:iminosuccinate alkyltransferase (cyclizing) (EC 2.5.1.72), no gene assigned. KEGG R04292.
- H2O + N-formylmaleamate <=> H(+) + formate + maleamate in the intracellular. N-formylmaleamic acid amidohydrolase (EC 3.5.1.106), no gene assigned. KEGG R09126.

Genes: SmuNN2025_1164, SmuNN2025_0824, SmuNN2025_0826, SmuNN2025_0339, MetaCyc_GH9C_368_MONOMER, SmuNN2025_1503, MetaCyc_GH9C_1560_MONOMER, SmuNN2025_1504, MetaCyc_GH9C_1561_MONOMER, SmuNN2025_0988, MetaCyc_GH9C_339_MONOMER, MetaCyc_GH9C_889_MONOMER, MetaCyc_GH9C_1705_MONOMER, MetaCyc_GH9C_175_MONOMER, MetaCyc_GH9C_1903_MONOMER

Subsystem: Nicotinate and nicotinamide metabolism